One subsystem of iNX1344_original (zoey-rw/soil_microbe_GEMs), a genome-scale metabolic model of an organism or community that the file does not name: 18 reactions and 21 genes.

1. Rnxatu1344
   M00009 + M03089 → M00079 + M02508 + M03088  (cytosol)
   Genes: Atu1102 or Atu2452

2. Rnxatu1345
   M00079 + M00042 + M00002 + M01293 → M00020 + M00013 + M00784  (cytosol)
   Genes: Atu1873 Closed in the default model.

3. Rnxatu1346
   M00079 + M00061 + M00002 + M01294 → M00020 + M00013 + M01548  (cytosol)
   Genes: Atu1711 Closed in the default model.

4. Rnxatu1347
   M00079 + M00002 + M00096 + M01297 → M00020 + M00013 + M01907  (cytosol)
   Genes: Atu1073 Closed in the default model.

5. Rnxatu1348
   M00079 + M00002 + M00038 + M01300 → M00020 + M00013 + M01633  (cytosol)
   Genes: Atu0644 and Atu0639 Closed in the default model.

6. Rnxatu1349
   M00079 + M00002 + M00390 + M01302 → M00020 + M00013 + M01908  (cytosol)
   Genes: Atu0686 Closed in the default model.

7. Rnxatu1350
   M00079 + M00002 + M00122 + M01303 → M00020 + M00013 + M01498  (cytosol)
   Genes: Atu2748 Closed in the default model.

8. Rnxatu1351
   M00079 + M00002 + M00048 + M01304 → M00020 + M00013 + M01459  (cytosol)
   Genes: Atu4473 Closed in the default model.

9. Rnxatu1352
   M00079 + M00002 + M00072 + M01305 → M00020 + M00013 + M01636  (cytosol)
   Genes: Atu1496 Closed in the default model.

10. Rnxatu1353
   M00079 + M00002 + M00078 + M01306 → M00020 + M00013 + M02074  (cytosol)
   Genes: Atu0258 and Atu0259 Closed in the default model.

11. Rnxatu1354
   M00079 + M00002 + M00146 + M01307 → M00020 + M00013 + M01733  (cytosol)
   Genes: Atu1288 Closed in the default model.

12. Rnxatu1355
   M00079 + M00002 + M00064 + M01308 → M00020 + M00013 + M01683  (cytosol)
   Genes: Atu1703 Closed in the default model.

13. Rnxatu1356
   M00079 + M00002 + M00185 + M01309 → M00020 + M00013 + M01843  (cytosol)
   Genes: Atu1746 Closed in the default model.

14. Rnxatu1357
   M00079 + M00002 + M00077 + M01310 → M00020 + M00013 + M02075  (cytosol)
   Genes: Atu0349 Closed in the default model.

15. Rnxatu1358
   M00079 + M00002 + M00081 + M00702 → M00020 + M00013 + M01781  (cytosol)
   Genes: Atu1828 Closed in the default model.

16. Rnxatu1359
   M00079 + M00002 + M00180 + M01311 → M00020 + M00013 + M01684  (cytosol)
   Genes: Atu1719 Closed in the default model.

17. Rnxatu1360
   M00079 + M00063 + M00002 + M01299 → M00020 + M00013 + M01838  (cytosol)
   Genes: Atu4474 Closed in the default model.

18. Rnxatu1361
   M00079 + M00002 + M00134 + M01301 → M00020 + M00013 + M01839  (cytosol)
   Genes: Atu0676 Closed in the default model.

Genes: Atu1102, Atu2452, Atu1873, Atu1711, Atu1073, Atu0644, Atu0639, Atu0686, Atu2748, Atu4473, Atu1496, Atu0258, Atu0259, Atu1288, Atu1703, Atu1746, Atu0349, Atu1828, Atu1719, Atu4474, Atu0676

Subsystem: tRNA charging